Cardiolipin Biosynthesis CL(14:1(9Z)/15:0/15:1(11Z)/16:1(9Z)) (SMP0009870, PW010728)

Organism: Saccharomyces cerevisiae
Category: Metabolite Pathway / Metabolic

Summary
The biosynthesis of cardiolipin (CL) begins in the endoplasmic reticulum. Glycerone phosphate interacts with an NADPH resulting in the release of NADP and glycerol 3-phosphate. Glycerol 3-phosphate reacts with glycerol-3-phosphate O-acyltransferase resulting in the release of 1-acyl-sn-glycerol 3-phosphate (lysophosphatidic acid or LysoPA). The resulting compound reacts with an acyl-CoA via lysophosphatidate acyltransferase, resulting in the release of a phosphatidic acid (PA or 1,2-diacyl-sn-glycerol 3-phosphate). Phosphatidic acid is transported to the mitochondrial outer membrane. Once in, it gets transported into the mitochondrial inner membrane. The phosphatidic acid reacts with cytidine triphosphate through a phosphatidate cytidyltransferase resulting in the release of a CDP-diacylglycerol (CDP-DG). The resulting compound reacts with a glycerol 3-phosphate through a CDP-diacylglycerol-glycerol-3-phosphate 3-phosphatidyltransferase resulting in the release of cytidine monophosphate and phosphatidylglycerophosphate (PGP). PGP reacts with phosphatidylglycerophosphatase GEP4 resulting in the release of phosphatidylglycerol (PG). PG reacts with a CDP-DG through a cardiolipin synthase resulting in the release of CL and cytidine monophosphate. Cardiolipin remodelling begins with the removal of an acyl chain to form 1-monolysocardiolipin (1-MLCL) via the lipase Cld1p. This is followed by the enzyme Taz1p transferring an acyl chain from a phospholipid (e.g. phosphatidylcholine) to reform cardiolipin.

Proteins
Glycerol-3-phosphate O-acyltransferase 2 (GPT2, P36148); Glycerol-3-phosphate O-acyltransferase 1 (SCT1, P32784); acyl-CoA:lyso-phospholipid acyltransferase (ALE1, Q08548); Probable 1-acyl-sn-glycerol-3-phosphate acyltransferase (SLC1, P33333); Lipase 4 (TGL4, P36165); Lysophosphatidic acid:oleoyl-CoA acyltransferase 1 (LOA1, Q06508); Lipase 5 (TGL5, Q12043); CDP-diacylglycerol--glycerol-3-phosphate 3-phosphatidyltransferase (PGS1, P25578); Phosphatidate cytidylyltransferase, mitochondrial (TAM41, P53230); Phosphatidylglycerophosphatase GEP4, mitochondrial (GEP4, P38812); Protein UPS1, mitochondrial (UPS1, Q05776); Mitochondrial distribution and morphology protein 34 (MDM34, P53083); Phosphatidate cytidylyltransferase (CDS1, P38221); Mitochondrial distribution and morphology protein 35 (MDM35, O60200); Maintenance of mitochondrial morphology protein 1 (MMM1, P41800); Mitochondrial distribution and morphology protein 10 (MDM10, P18409); Mitochondrial distribution and morphology protein 12 (MDM12, Q92328); Cardiolipin synthase (CMP-forming) (CRD1, Q07560); lipase Cldp1 (CENPK1137D_3078, N1P9W4); transacylase Taz1p (CENPK1137D_1833, N1NWI7)

Metabolites
(2E)-Hexadecenoyl-CoA; 1-MLCL(0:0/16:0/16:0/16:0); 1-palmitoylglycerol 3-phosphate; 2-MLCL(16:0/16:0/16:0/0:0); CDP-DG(14:1(9Z)/15:0); CDP-DG(15:1(11Z)/16:1(9Z)); CL(14:1(9Z)/15:0/15:1(11Z)/16:1(9Z)); Coenzyme A; Cytidine monophosphate; Cytidine triphosphate; Glycerol 3-phosphate; Glycerone phosphate; Hydrogen Ion; NADP; NADPH; PA(14:1(9Z)/15:0); PG(16:0/16:0); PGP(16:0/16:0); Palmityl-CoA; Phosphate; Pyrophosphate; Water

Reactions and transport
1. Hydrogen Ion + Glycerone phosphate + NADPH => NADP + Glycerol 3-phosphate
2. (2E)-Hexadecenoyl-CoA + Glycerol 3-phosphate => Coenzyme A + 1-palmitoylglycerol 3-phosphate; catalysed by Glycerol-3-phosphate O-acyltransferase (GPT2, SCT1)
3. Palmityl-CoA + 1-palmitoylglycerol 3-phosphate => Coenzyme A + PA(14:1(9Z)/15:0); catalysed by oleoyl-CoA: lysophosphatidate acyltransferase (LOA1, ALE1, TGL4, SLC1, TGL5)
4. Transport: PA(14:1(9Z)/15:0) [Endoplasmic Reticulum] => PA(14:1(9Z)/15:0) [Mitochondrial Outer Membrane]; transporter: ERMES COMPLEX (MMM1, MDM12, MDM10, MDM34)
5. Transport: PA(14:1(9Z)/15:0) [Mitochondrial Outer Membrane] => PA(14:1(9Z)/15:0) [Inner Membrane]; transporter: Ups1/Mdm35p heterodimer (UPS1, MDM35)
6. Cytidine triphosphate + Hydrogen Ion + PA(14:1(9Z)/15:0) => CDP-DG(14:1(9Z)/15:0) + Pyrophosphate; catalysed by Phosphatidate cytidylyltransferase (CDS1, TAM41); EC 2.7.7.41
7. CDP-DG(14:1(9Z)/15:0) + Glycerol 3-phosphate => Cytidine monophosphate + PGP(16:0/16:0) + Hydrogen Ion; catalysed by CDP-diacylglycerol--glycerol-3-phosphate 3-phosphatidyltransferase (PGS1); EC 2.7.8.5
8. Water + PGP(16:0/16:0) => PG(16:0/16:0) + Phosphate; catalysed by Phosphatidylglycerophosphatase GEP4, mitochondrial (GEP4); EC 3.1.3.27
9. PG(16:0/16:0) + CDP-DG(15:1(11Z)/16:1(9Z)) => Cytidine monophosphate + CL(14:1(9Z)/15:0/15:1(11Z)/16:1(9Z)) + Hydrogen Ion; catalysed by Cardiolipin synthase (CMP-forming) (CRD1); EC 2.7.8.41
10. CL(14:1(9Z)/15:0/15:1(11Z)/16:1(9Z)) => CL(14:1(9Z)/15:0/15:1(11Z)/16:1(9Z)) (the change is not specified)
11. CL(14:1(9Z)/15:0/15:1(11Z)/16:1(9Z)) => 1-MLCL(0:0/16:0/16:0/16:0); catalysed by lipase Cldp1 (CENPK1137D_3078)
12. 1-MLCL(0:0/16:0/16:0/16:0) => 2-MLCL(16:0/16:0/16:0/0:0)
13. 2-MLCL(16:0/16:0/16:0/0:0) => 2-MLCL(16:0/16:0/16:0/0:0) (the change is not specified)
14. 2-MLCL(16:0/16:0/16:0/0:0) => CL(14:1(9Z)/15:0/15:1(11Z)/16:1(9Z)); catalysed by transacylase Taz1p (CENPK1137D_1833)

References
PMID 8196651, PMID 7961476, PMID 15210723, PMID 7476212, PMID 8789261, PMID 9169874, PMID 11544256, PMID 8196765, PMID 24374639, PMID 7608137, PMID 1332308, PMID 8972579, PMID 8203164